pyrimidine deoxyribonucleotides biosynthesis from CTP in an organism or community that the file does not name
Subsystem of Gallimonas_sp944367465_corn_gapFilled_adapted (ParkinsonLab/Chicken_microbiome), a genome-scale metabolic model of an organism or community that the file does not name. It holds 5 reactions and 20 genes.

- H2O + ATP -> H+ + ADP + Phosphate in the cytosol. ATP phosphohydrolase (protein-secreting) (EC 7.6.2.2, 3.6.3.44), encoded by (k141_1010_12478_14046 or k141_1061_3496_1793 or k141_153_4123_2405 or k141_157_2414_993 or k141_434_6248_7729 or k141_500_3073_1490 or k141_700_5270_3534 or k141_700_3522_1738 or k141_958_3_1418) and (k141_1061_1710_4 or k141_958_1580_3436) and (k141_160_860_108 or k141_971_810_1964) and k141_514_1355_4153 and (k141_700_64_942 or k141_968_3353_1974) and k141_968_5127_4279 and k141_968_4255_3380.
- H2O + H+ + dCMP -> NH3 + dUMP in the cytosol. dCMP aminohydrolase (EC 3.5.4.12), encoded by k141_933_2234_2665.
- 5-10-Methylenetetrahydrofolate + dUMP -> dTMP + Dihydrofolate in the cytosol. 5,10-Methylenetetrahydrofolate:dUMP C-methyltransferase (EC 2.1.1.45), encoded by k141_279_4641_3847.
- 5-10-Methylenetetrahydrofolate + dUMP + FMNH2 <-> H+ + FMN + Tetrahydrofolate + dTMP in the cytosol. TMDSf (EC 2.1.1.45), encoded by k141_279_4641_3847.
- H2O + H+ + CMP -> NH3 + UMP in the cytosol. dCMP deaminase (CMP) (EC 3.5.4.12), encoded by k141_933_2234_2665.